Methylglyoxal Metabolism in an organism or community that the file does not name
Subsystem of ModelinRefCondition_asp_L_c (bgoli/cbmpy-dev), a genome-scale metabolic model of an organism or community that the file does not name. It holds 3 reactions.
The model file names no subsystems; reactions are grouped by the subsystem or pathway that their identifiers have in BiGG, VMH, KEGG or MetaCyc, so a group may be only a fragment of its pathway.

1. methylglyoxal synthase, EC 4.2.3.3
   Dihydroxyacetone phosphate => Phosphate + Methylglyoxal  (cytosol)

2. lactoylglutathione lyase, EC 4.4.1.5
   Reduced glutathione + Methylglyoxal <=> (R)-S-Lactoylglutathione  (cytosol)

3. hydroxyacylglutathione hydrolase, EC 3.1.2.6
   H2O + (R)-S-Lactoylglutathione => H+ + Reduced glutathione + D-Lactate  (cytosol)